Exchange and demand reactions in Lactobacillus casei casei BL23
Subsystem of AGORA2 Lactobacillus casei casei BL23, a genome-scale metabolic model of Lactobacillus casei casei BL23, version 2.01. It holds 1 reaction.

Boundary reactions, extracellular, both ways: Coprostanol.